Pathway: ABC transporters - Rhizobium sp. K102
KEGG pathway rhik02010
Organism: Rhizobium sp. K102 (Prokaryotes > Bacteria > Alphaproteobacteria > Rhizobium)
Derived from the reference map by orthology, which does not show that the pathway is active here.
Only part of this genome's gene assignments is listed here.
Class: Environmental Information Processing > Membrane transport

The ATP-binding cassette (ABC) transporters form one of the largest known protein families, and are widespread in bacteria, archaea, and eukaryotes. They couple ATP hydrolysis to active transport of a wide variety of substrates such as ions, sugars, lipids, sterols, peptides, proteins, and drugs. The structure of a prokaryotic ABC transporter usually consists of three components; typically two integral membrane proteins each having six transmembrane segments, two peripheral proteins that bind and hydrolyze ATP, and a periplasmic (or lipoprotein) substrate-binding protein. Many of the genes for the three components form operons as in fact observed in many bacterial and archaeal genomes. On the other hand, in a typical eukaryotic ABC transporter, the membrane spanning protein and the ATP-binding protein are fused, forming a multi-domain protein with the membrane-spanning domain (MSD) and the nucleotide-binding domain (NBD).

Interactions and regulation (reference wiring, genes placed by orthology):
- Sulfate/Thiosulfate is linked to cysT (relation type not given).
- Orthophosphate is linked to pstC (relation type not given).
- Nitrate/Nitrite/Cyanate is linked to ntrB (relation type not given).
- Orthophosphoric monoester is linked to the complex of phnC + phnE (relation type not given).
- Taurine is linked to the complex of MHI61_31110 [tauC] + tauA (relation type not given).
- Octopine/Nopaline is linked to MHI61_00920 [occQ] (relation type not given).
- Fe3+ is linked to MHI61_09775 [afuB]/MHI61_32430 [afuB] (relation type not given).
- L-Amino acid is linked to the complex of MHI61_10925 [aapM]/MHI61_13915 [aapM] + MHI61_10920 [aapQ] (relation type not given).
- Lipopolysaccharide is linked to the complex of lptB + lptG (relation type not given).
- Heme is linked to the complex of ccmA + ccmB (relation type not given).
- Maltose/Maltodextrin is linked to ugpC/MHI61_02625 [msmX] (relation type not given).
- Betaine/Choline/L-Proline is linked to MHI61_28300 [proX] (relation type not given).
- Betaine/Choline/L-Proline is linked to MHI61_21190 [opuC] (relation type not given).
- Galactose oligosaccharide/Cyclomaltodextrin/Maltodextrin is linked to ugpC/MHI61_02625 [msmX] (relation type not given).
- L-Valine/L-Leucine/L-Isoleucine is linked to the complex of MHI61_12400 [livG] + MHI61_27380 [livM] + MHI61_05990 [livH]/MHI61_16055 [livH] (relation type not given).
- Melibiose/Raffinose/Isomaltotriose is linked to the complex of ugpC/MHI61_02625 [msmX] + MHI61_13240 [msmG] + MHI61_08890 [msmE] (relation type not given).
- Mannitol/D-Sorbitol is linked to the complex of ugpC/MHI61_02625 [msmX] + MHI61_26135 [smoG] (relation type not given).
- Urea is linked to the complex of urtC + urtA (relation type not given).
- Sucrose/Maltose/alpha,alpha-Trehalose is linked to the complex of MHI61_20065 [aglE] + ugpC/MHI61_02625 [msmX] (relation type not given).
- Digalacturonate is linked to MHI61_27690 [aguE] (relation type not given).
- Oligopeptide is linked to MHI61_07905 [oppD]/MHI61_32125 [oppD] (relation type not given).
- alpha,alpha-Trehalose/Maltose is linked to MHI61_21385 [thuF] (relation type not given).
- Cellobiose is linked to ugpC/MHI61_02625 [msmX] (relation type not given).
- alpha-1,5-L-Arabinobiose/alpha-1,5-L-Arabinotriose/alpha-1,5-L-Arabinotetraose is linked to ugpC/MHI61_02625 [msmX] (relation type not given).
- Chitobiose is linked to ugpC/MHI61_02625 [msmX] (relation type not given).
- Phospholipid is linked to MHI61_11790 [mlaF] (relation type not given).
- Fe(III)hydroxamate is linked to MHI61_28840 [fhuD] (relation type not given).
- D-Glucose/D-Mannose is linked to the complex of ugpC/MHI61_02625 [msmX] + MHI61_25990 [gtsA] (relation type not given).
- Adenosine/Inosine/Uridine is linked to the complex of MHI61_13085 [nupC] + MHI61_13095 [nupA] (relation type not given).
- Zinc cation is linked to znuA (relation type not given).
- L-Arabinose is linked to the complex of araG + araH (relation type not given).
- D-Xylose is linked to xylF (relation type not given).
- AI-2/D-Ribose/D-Xylose is linked to the complex of MHI61_31665 [rbsC] + MHI61_04430 [rbsB]/MHI61_13340 [rbsB] (relation type not given).
- Biotin is linked to MHI61_18940 [bioM] (relation type not given).
- D-Rhamnose is linked to rhaS (relation type not given).
- myo-Inositol is linked to MHI61_24600 [inositol transport system substrate-binding protein] (relation type not given).

Genes:
- MHI61_12400: branched-chain amino acid ABC transporter ATP-binding protein/permease [K01995]
- MHI61_05990: branched-chain amino acid ABC transporter permease [K01997]
- MHI61_16055: branched-chain amino acid ABC transporter permease [K01997]
- MHI61_27380: branched-chain amino acid ABC transporter permease [K01998]
- MHI61_28300: ABC transporter substrate-binding protein [K02002]
- MHI61_09775: iron ABC transporter permease [K02011]
- MHI61_32430: iron ABC transporter permease [K02011]
- pstC (MHI61_20945): phosphate transport system permease protein [K02037]
- phnC (MHI61_22955): phosphonate transport system ATP-binding protein [K02041; EC 7.3.2.2]
- phnE (MHI61_22965): phosphonate transport system permease protein [K02042]
- cysT (MHI61_05880): sulfate/thiosulfate transport system permease protein [K02046]
- MHI61_11790: ABC transporter ATP-binding protein [K02065]
- ccmA (MHI61_24810): heme exporter protein A [K02193; EC 7.6.2.5]
- ccmB (MHI61_24805): heme exporter protein B [K02194]
- MHI61_21190: ABC transporter substrate-binding protein [K05845]
- lptB (MHI61_21685): lipopolysaccharide export system ATP-binding protein [K06861; EC 7.5.2.5]
- ftsE (MHI61_25600): cell division transport system ATP-binding protein [K09812]
- znuA (MHI61_09865): zinc ABC transporter substrate-binding protein ZnuA [K09815]
- MHI61_10920: amino acid ABC transporter permease [K09970]
- MHI61_10925: amino acid ABC transporter permease [K09971]
- MHI61_13915: amino acid ABC transporter permease [K09971]
- MHI61_00920: ABC transporter permease subunit [K10020]
- MHI61_02625: ABC transporter ATP-binding protein [K10112; EC 7.5.2.-]
- ugpC (MHI61_31965): sn-glycerol-3-phosphate ABC transporter ATP-binding protein UgpC [K10112; EC 7.5.2.-]
- MHI61_08890: ABC transporter substrate-binding protein [K10117]
- MHI61_13240: carbohydrate ABC transporter permease [K10119]
- MHI61_26135: carbohydrate ABC transporter permease [K10229]
- MHI61_20065: ABC transporter substrate-binding protein [K10232]
- MHI61_21385: sugar ABC transporter permease [K10237]
- MHI61_04430: substrate-binding domain-containing protein [K10439]
- MHI61_13340: substrate-binding domain-containing protein [K10439]
- MHI61_31665: ABC transporter permease [K10440]
- araH (MHI61_26070): L-arabinose transport system permease protein [K10538]
- araG (MHI61_26065): L-arabinose transport system ATP-binding protein [K10539; EC 7.5.2.12]
- xylF (MHI61_07525): D-xylose ABC transporter substrate-binding protein [K10543]
- MHI61_07565: sugar ABC transporter permease [K10547]
- rhaS (MHI61_03990): rhamnose transport system substrate-binding protein [K10559]
- MHI61_02895: peptidase domain-containing ABC transporter [K11004]
- lptG (MHI61_16130): lipopolysaccharide export system permease protein [K11720]
- urtA (MHI61_06795): urea ABC transporter substrate-binding protein [K11959]
- urtC (MHI61_06805): urea ABC transporter permease subunit UrtC [K11961]
- MHI61_22870: ABC transporter permease [K13895]
- tauA (MHI61_31100): taurine transport system substrate-binding protein [K15551]
- MHI61_31110: ABC transporter permease subunit [K15552]
- ntrB (MHI61_28775): nitrate/nitrite transport system permease protein [K15577]
- MHI61_07905: ABC transporter ATP-binding protein [K15583]
- MHI61_32125: ABC transporter ATP-binding protein [K15583]
- cydD (MHI61_02495): ATP-binding cassette, subfamily C, bacterial CydD [K16013]
- MHI61_18940: energy-coupling factor ABC transporter ATP-binding protein [K16784; EC 7.6.2.-]
- MHI61_24600: sugar ABC transporter substrate-binding protein [K17213]
- MHI61_27690: ABC transporter substrate-binding protein [K17241]
- MHI61_25990: ABC transporter substrate-binding protein [K17315]
- MHI61_28840: iron-siderophore ABC transporter substrate-binding protein [K23227]
- MHI61_13085: ABC transporter permease [K23536]
- MHI61_13095: ABC transporter ATP-binding protein [K23537]
